One subsystem of 1316408.3 (emmamglass/PATHGENN), a genome-scale metabolic model of Streptococcus sp. HSISM1: 5 reactions and 7 genes.
The model file names no subsystems; reactions are grouped by the subsystem or pathway that their identifiers have in BiGG, VMH, KEGG or MetaCyc, so a group may be only a fragment of its pathway.
Gene identifiers with a prefix, such as scf:Spaf_1599, appear to be sequence matches in KEGG and can belong to other species.

1. Benzoyl phosphate phosphohydrolase, EC 3.6.1.7
   Benzoyl phosphate + H2O => Benzoate + Phosphate + H+  (cytosol)
   Genes: scf:Spaf_1599

2. 4-Nitrophenylphosphatase, EC 3.1.3.1, 3.1.3.2, 3.1.3.41
   4-Nitrophenyl phosphate + H2O <=> PNP + Phosphate  (cytosol)
   Genes: scp:HMPREF0833_10676 or hli:HLI_17305

3. vanillin:NAD oxidoreductase, EC 1.2.1.67
   Vanillin + H2O + NAD <=> Vanillate + NADH + 2 H+  (cytosol)
   Genes: phr:C6569_00880

4. Acylamide aminohydrolase, EC 3.5.1.4
   Benzamide + H2O => NH3 + Benzoate  (cytosol)
   Genes: vei:Veis_0353 or lagg:B0E33_10030

5. (S)-2-Hydroxy-2-Phenylacetate:Acceptor 2-Oxidoreductase, EC 1.1.99.31
   (S)-Mandelate + FMN <=> Benzoylformate + FMNH2  (cytosol)
   Genes: bhm:D558_0941

Genes: scf:Spaf_1599, scp:HMPREF0833_10676, hli:HLI_17305, phr:C6569_00880, vei:Veis_0353, lagg:B0E33_10030, bhm:D558_0941

Subsystem: Aminobenzoate degradation